Benzoate degradation in Escherichia coli HM605
Subsystem of AGORA2 Escherichia coli HM605, a genome-scale metabolic model of Escherichia coli HM605, version 2.01. It holds 3 reactions and 2 genes.

1. 3-oxoadipyl-CoA thiolase, EC 2.3.1.174
   CoA + 3-Oxoadipyl-CoA -> Acetyl-CoA + Succinyl-CoA  (cytosol)

2. 1,2-dihydrodihydroxybenzoate dehydrogenase, EC 1.3.1.25
   cis-1,2-dihydroxycyclohexa-3,5-diene-1-carboxylate + NAD+ -> Catechol + CO2 + H+ + NADH  (cytosol)
   Genes: WP_000347625.1

3. benzoylformate carboxy-lyase
   Benzoylformate + H+ <-> Benzaldehyde + CO2  (cytosol)
   Genes: ECHM_RS22030

Genes: WP_000347625.1, ECHM_RS22030